BiGGr 562_16323: Membrane Lipid Metabolism
Organism: Escherichia coli (genome 562.16323)
29 reactions and 9 genes.
The model file names no subsystems; reactions are grouped by the subsystem or pathway that their identifiers have in BiGG, VMH, KEGG or MetaCyc, so a group may be only a fragment of its pathway.

- oleoyl-CoA(4-) <=> trans-2-octadecenoyl-CoA(4-) in the cytosol. 3-cis-2-trans-enoyl-CoA isomerase (EC 5.3.3.8), encoded by BPCIENNM_00220.
- (3S)-3-hydroxyoctadecanoyl-CoA(4-) <=> H2O + trans-2-octadecenoyl-CoA(4-) in the cytosol. 3-hydroxyacyl-CoA dehydratase (3-hydroxyoctadecanoyl-CoA) (EC 4.2.1.134, 4.2.1.17), encoded by BPCIENNM_01656 or BPCIENNM_00220.
- (9Z)-myristoleoyl-CoA(4-) <=> trans-tetradec-2-enoyl-CoA(4-) in the cytosol. 3-cis-2-trans-enoyl-CoA isomerase (EC 5.3.3.8), encoded by BPCIENNM_00220.
- (S)-3-hydroxytetradecanoyl-CoA(4-) <=> H2O + trans-tetradec-2-enoyl-CoA(4-) in the cytosol. 3-hydroxyacyl-CoA dehydratase (3-hydroxytetradecanoyl-CoA) (EC 4.2.1.17, 4.2.1.74), encoded by BPCIENNM_01656 or BPCIENNM_00220.
- palmitoleoyl-CoA(4-) <=> (E)-hexadec-2-enoyl-CoA(4-) in the cytosol. 3-cis-2-trans-enoyl-CoA isomerase (EC 5.3.3.8), encoded by BPCIENNM_00220.
- (S)-3-hydroxypalmitoyl-CoA(4-) <=> H2O + (E)-hexadec-2-enoyl-CoA(4-) in the cytosol. 3-hydroxyacyl-CoA dehydratase (3-hydroxyhexadecanoyl-CoA) (EC 4.2.1.17, 4.2.1.74), encoded by BPCIENNM_01656 or BPCIENNM_00220.
- (S)-3-hydroxydecanoyl-CoA(4-) <=> trans-dec-2-enoyl-CoA(4-) + H2O in the cytosol. 3-hydroxyacyl-CoA dehydratase (3-hydroxydecanoyl-CoA) (EC 4.2.1.17, 4.2.1.74), encoded by BPCIENNM_01656 or BPCIENNM_00220.
- acetyl-CoA(4-) + ATP(4-) + hydrogencarbonate => ADP(3-) + hydron + malonyl-CoA(5-) + phosphate in the cytosol. acetyl-CoA carboxylase (EC 6.4.1.2), encoded by BPCIENNM_01686 and BPCIENNM_00609 and BPCIENNM_00608 and BPCIENNM_04183.
- 3-oxotetradecanoyl-CoA(4-) + hydron + NADH(2-) <=> (S)-3-hydroxytetradecanoyl-CoA(4-) + NAD(1-) in the cytosol. 3-hydroxyacyl-CoA dehydrogenase (3-oxotetradecanoyl-CoA) (EC 1.1.1.211, 1.1.1.35), encoded by BPCIENNM_00220 or BPCIENNM_01656.
- 3-oxodecanoyl-CoA(4-) + hydron + NADH(2-) <=> (S)-3-hydroxydecanoyl-CoA(4-) + NAD(1-) in the cytosol. 3-hydroxyacyl-CoA dehydrogenase (3-oxodecanoyl-CoA) (EC 1.1.1.211, 1.1.1.35), encoded by BPCIENNM_00220 or BPCIENNM_01656.
- 3-oxolauroyl-CoA(4-) + hydron + NADH(2-) <=> (S)-3-hydroxylauroyl-CoA(4-) + NAD(1-) in the cytosol. 3-hydroxyacyl-CoA dehydrogenase (3-oxododecanoyl-CoA) (EC 1.1.1.211, 1.1.1.35), encoded by BPCIENNM_00220 or BPCIENNM_01656.
- (S)-3-hydroxylauroyl-CoA(4-) <=> trans-dodec-2-enoyl-CoA(4-) + H2O in the cytosol. 3-hydroxyacyl-CoA dehydratase (3-hydroxydodecanoyl-CoA) (EC 4.2.1.17, 4.2.1.74), encoded by BPCIENNM_01656 or BPCIENNM_00220.
- 3-oxopalmitoyl-CoA(4-) + hydron + NADH(2-) <=> (S)-3-hydroxypalmitoyl-CoA(4-) + NAD(1-) in the cytosol. 3-hydroxyacyl-CoA dehydrogenase (3-oxohexadecanoyl-CoA) (EC 1.1.1.211, 1.1.1.35), encoded by BPCIENNM_01656 or BPCIENNM_00220.
- acetoacetyl-CoA(4-) + hydron + NADH(2-) <=> (S)-3-hydroxybutanoyl-CoA(4-) + NAD(1-) in the cytosol. 3-hydroxyacyl-CoA dehydrogenase (acetoacetyl-CoA) (EC 1.1.1.35), encoded by BPCIENNM_00220 or BPCIENNM_01656.
- (S)-3-hydroxybutanoyl-CoA(4-) <=> crotonoyl-CoA(4-) + H2O in the cytosol. 3-hydroxyacyl-CoA dehydratase (3-hydroxybutanoyl-CoA) (EC 4.2.1.150, 4.2.1.17, 4.2.1.55), encoded by BPCIENNM_01656 or BPCIENNM_00220.
- 3-oxohexanoyl-CoA(4-) + hydron + NADH(2-) <=> (S)-3-hydroxyhexanoyl-CoA(4-) + NAD(1-) in the cytosol. 3-hydroxyacyl-CoA dehydrogenase (3-oxohexanoyl-CoA) (EC 1.1.1.211, 1.1.1.35), encoded by BPCIENNM_00220 or BPCIENNM_01656.
- (S)-3-hydroxyhexanoyl-CoA(4-) <=> H2O + trans-hex-2-enoyl-CoA(4-) in the cytosol. 3-hydroxyacyl-CoA dehydratase (3-hydroxyhexanoyl-CoA) (EC 4.2.1.17, 4.2.1.74), encoded by BPCIENNM_01656 or BPCIENNM_00220.
- 3-oxooctanoyl-CoA(4-) + hydron + NADH(2-) <=> (S)-3-hydroxyoctanoyl-CoA(4-) + NAD(1-) in the cytosol. 3-hydroxyacyl-CoA dehydrogenase (3-oxooctanoyl-CoA) (EC 1.1.1.211, 1.1.1.35), encoded by BPCIENNM_00220 or BPCIENNM_01656.
- (S)-3-hydroxyoctanoyl-CoA(4-) <=> H2O + trans-oct-2-enoyl-CoA(4-) in the cytosol. 3-hydroxyacyl-CoA dehydratase (3-hydroxyoctanoyl-CoA) (EC 4.2.1.17, 4.2.1.74), encoded by BPCIENNM_01656 or BPCIENNM_00220.
- 3-oxooctadecanoyl-CoA(4-) + hydron + NADH(2-) <=> (3S)-3-hydroxyoctadecanoyl-CoA(4-) + NAD(1-) in the cytosol. 3-hydroxyacyl-CoA dehydrogenase (3-oxooctadecanoyl-CoA), peroxisomal (EC 1.1.1.35), encoded by BPCIENNM_00220 or BPCIENNM_01656.
- acetyl-CoA(4-) + myristoyl-CoA(4-) <=> 3-oxopalmitoyl-CoA(4-) + coenzyme A(4-) in the cytosol. acetyl-CoA C-acyltransferase (tetradecanoyl-CoA) (r), encoded by BPCIENNM_01655 or BPCIENNM_00219.
- acetyl-CoA(4-) + butyryl-CoA(4-) <=> 3-oxohexanoyl-CoA(4-) + coenzyme A(4-) in the cytosol. acetyl-CoA C-acyltransferase (butanoyl-CoA) (r) (EC 2.3.1.16, 2.3.1.9), encoded by BPCIENNM_01655 or BPCIENNM_00219.
- acetyl-CoA(4-) + hexanoyl-CoA(4-) <=> 3-oxooctanoyl-CoA(4-) + coenzyme A(4-) in the cytosol. acetyl-CoA C-acyltransferase (hexanoyl-CoA) (r) (EC 2.3.1.9), encoded by BPCIENNM_01655 or BPCIENNM_00219.
- acetyl-CoA(4-) + octanoyl-CoA(4-) <=> 3-oxodecanoyl-CoA(4-) + coenzyme A(4-) in the cytosol. acetyl-CoA C-acyltransferase (octanoyl-CoA) (r) (EC 2.3.1.16, 2.3.1.9), encoded by BPCIENNM_01655 or BPCIENNM_00219.
- acetyl-CoA(4-) + decanoyl-CoA(4-) <=> 3-oxolauroyl-CoA(4-) + coenzyme A(4-) in the cytosol. acetyl-CoA C-acyltransferase (decanoyl-CoA) (r) (EC 2.3.1.9), encoded by BPCIENNM_00219 or BPCIENNM_01655.
- acetyl-CoA(4-) + lauroyl-CoA(4-) <=> 3-oxotetradecanoyl-CoA(4-) + coenzyme A(4-) in the cytosol. acetyl-CoA C-acyltransferase (dodecanoyl-CoA) (r), encoded by BPCIENNM_01655 or BPCIENNM_00219.
- 2 acetyl-CoA(4-) <=> acetoacetyl-CoA(4-) + coenzyme A(4-) in the cytosol. acetyl-CoA C-acetyltransferase (EC 2.3.1.9), encoded by BPCIENNM_01655 or BPCIENNM_00219.
- 3-oxooctadecanoyl-CoA(4-) + coenzyme A(4-) <=> acetyl-CoA(4-) + palmitoyl-CoA(4-) in the cytosol. acetyl-CoA acyltransferase (hexadecanoyl-CoA), (r), encoded by BPCIENNM_01655 or BPCIENNM_00219.
- acetyl-CoA(4-) + oxalate(2-) <=> acetate + oxalyl-CoA(5-) in the cytosol. acetyl-CoA:oxalate CoA-transferase, encoded by BPCIENNM_01637.